One subsystem of 1950692.0 (lanl/friendlyNets), a genome-scale metabolic model of Bacteroidales bacterium UBA6397: 3 reactions and 8 genes.
The model file names no subsystems; reactions are grouped by the subsystem or pathway that their identifiers have in BiGG, VMH, KEGG or MetaCyc, so a group may be only a fragment of its pathway.

reaction | equation | compartment | EC | gene rule | PMID
acetaldehyde:NAD+ oxidoreductase (CoA-acetylating) | Acetaldehyde + NAD + CoA <-> NADH + Acetyl-CoA + H+ | cytosol | 1.2.1.10 | MDA3824282.1 or MDA3821900.1 or MDA3821302.1 or MDA3823332.1 or MDA3824282.1 | -
4-hydroxy-2-oxopentanoate pyruvate-lyase (acetaldehyde-forming) | Pyruvate + Acetaldehyde <-> 4-Hydroxy-2-oxovalerate | cytosol | 4.1.3.39 | MDA3823452.1 | -
L-Phenylalanine:2-oxoglutarate aminotransferase | 2-Oxoglutarate + L-Phenylalanine <-> L-Glutamate + Phenylpyruvate | cytosol | 2.6.1.1, 2.6.1.5, 2.6.1.57 | MDA3823002.1 or MDA3822696.1 or MDA3823045.1 | -

Subsystem: Phenylalanine metabolism